One subsystem of BA (cumbof/muODE), a genome-scale metabolic model of an organism or community that the file does not name: 26 reactions and 5 genes.

1. Butyryl-[acyl-carrier protein]:malonyl-CoA C-acyltransferase(decarboxylating, oxoacyl- and enoyl-reducing), EC 2.3.1.85, 2.3.1.86
   H+ + NADH + But-2-enoyl-[acyl-carrier protein] -> NAD + Butyryl-ACP  (cytosol)
   Genes: AP009256_1_1464 or AP009256_1_265 or AP009256_1_747 or AP009256_1_801 or AP009256_1_806

2. butyryl-[acyl-carrier protein]:malonyl-[acyl-carrier-protein] C-acyltransferase (decarboxylating), EC 2.3.1.85, 2.3.1.86
   H+ + Butyryl-ACP + Malonyl-acyl-carrierprotein- -> CO2 + 3-Oxohexanoyl-[acp] + ACP  (cytosol)
   Genes: AP009256_1_1464 or AP009256_1_747 or AP009256_1_801 or AP009256_1_806

3. (3R)-3-Hydroxyhexanoyl-[acyl-carrier-protein]:NADP+ oxidoreductase, EC 2.3.1.85, 2.3.1.86
   NADP + D-3-Hydroxyhexanoyl-[acp] <-> H+ + NADPH + 3-Oxohexanoyl-[acp]  (cytosol)
   Genes: AP009256_1_1464 or AP009256_1_265 or AP009256_1_747 or AP009256_1_801 or AP009256_1_806

4. Dodecanoyl-[acyl-carrier protein]:malonyl-CoA C-acyltransferase(decarboxylating, oxoacyl- and enoyl-reducing), EC 2.3.1.85, 2.3.1.86
   H+ + NADH + (2E)-Dodecenoyl-[acp] -> NAD + Dodecanoyl-ACP  (cytosol)
   Genes: AP009256_1_1464 or AP009256_1_265 or AP009256_1_747 or AP009256_1_801 or AP009256_1_806

5. dodecanoyl-[acyl-carrier-protein]:malonyl-[acyl-carrier-protein] C-acyltransferase (decarboxylating), EC 2.3.1.85, 2.3.1.86
   H+ + Dodecanoyl-ACP + Malonyl-acyl-carrierprotein- -> CO2 + 3-oxotetradecanoyl-acp + ACP  (cytosol)
   Genes: AP009256_1_1464 or AP009256_1_747 or AP009256_1_801 or AP009256_1_806

6. (3R)-3-Hydroxytetradecanoyl-[acyl-carrier-protein]:NADP+ oxidoreductase, EC 2.3.1.85, 2.3.1.86
   NADP + HMA <-> H+ + NADPH + 3-oxotetradecanoyl-acp  (cytosol)
   Genes: AP009256_1_1464 or AP009256_1_265 or AP009256_1_747 or AP009256_1_801 or AP009256_1_806

7. (3R)-3-Hydroxybutanoyl-[acyl-carrier-protein] hydro-lyase, EC 2.3.1.85, 2.3.1.86
   D-3-Hydroxyhexanoyl-[acp] <-> H2O + (2E)-Hexenoyl-[acp]  (cytosol)
   Genes: AP009256_1_1464 or AP009256_1_265 or AP009256_1_747 or AP009256_1_801 or AP009256_1_806

8. Hexanoyl-[acyl-carrier protein]:malonyl-CoA C-acyltransferase(decarboxylating, oxoacyl- and enoyl-reducing), EC 2.3.1.85, 2.3.1.86
   H+ + NADH + (2E)-Hexenoyl-[acp] -> NAD + Hexanoyl-ACP  (cytosol)
   Genes: AP009256_1_1464 or AP009256_1_265 or AP009256_1_747 or AP009256_1_801 or AP009256_1_806

9. hexanoyl-[acyl-carrier protein]:malonyl-[acyl-carrier-protein] C-acyltransferase (decarboxylating), EC 2.3.1.85, 2.3.1.86
   H+ + Hexanoyl-ACP + Malonyl-acyl-carrierprotein- -> CO2 + 3-oxooctanoyl-acp + ACP  (cytosol)
   Genes: AP009256_1_1464 or AP009256_1_747 or AP009256_1_801 or AP009256_1_806

10. (3R)-3-Hydroxyoctanoyl-[acyl-carrier-protein]:NADP+ oxidoreductase, EC 2.3.1.85, 2.3.1.86
   NADP + (R)-3-Hydroxyoctanoyl-[acyl-carrier protein] <-> H+ + NADPH + 3-oxooctanoyl-acp  (cytosol)
   Genes: AP009256_1_1464 or AP009256_1_265 or AP009256_1_747 or AP009256_1_801 or AP009256_1_806

11. (3R)-3-Hydroxypalmitoyl-[acyl-carrier-protein] hydro-lyase, EC 2.3.1.85, 2.3.1.86
   R-3-hydroxypalmitoyl-acyl-carrierprotein- <-> H2O + (2E)-Hexadecenoyl-[acp]  (cytosol)
   Genes: AP009256_1_1464 or AP009256_1_265 or AP009256_1_747 or AP009256_1_801 or AP009256_1_806

12. Hexadecanoyl-[acyl-carrier protein]:malonyl-CoA C-acyltransferase(decarboxylating, oxoacyl- and enoyl-reducing), EC 2.3.1.85, 2.3.1.86
   H+ + NADH + (2E)-Hexadecenoyl-[acp] -> NAD + hexadecanoyl-acp  (cytosol)
   Genes: AP009256_1_1464 or AP009256_1_265 or AP009256_1_747 or AP009256_1_801 or AP009256_1_806

13. (3R)-3-Hydroxybutanoyl-[acyl-carrier-protein] hydro-lyase, EC 2.3.1.85, 2.3.1.86
   (R)-3-Hydroxyoctanoyl-[acyl-carrier protein] -> H2O + (2E)-Octenoyl-[acp]  (cytosol)
   Genes: AP009256_1_1464 or AP009256_1_265 or AP009256_1_747 or AP009256_1_801 or AP009256_1_806

14. Octanoyl-[acyl-carrier protein]:malonyl-CoA C-acyltransferase(decarboxylating, oxoacyl- and enoyl-reducing), EC 2.3.1.85, 2.3.1.86
   H+ + NADH + (2E)-Octenoyl-[acp] -> NAD + Octanoyl-ACP  (cytosol)
   Genes: AP009256_1_1464 or AP009256_1_265 or AP009256_1_747 or AP009256_1_801 or AP009256_1_806

15. Octanoyl-[acyl-carrier protein]:malonyl-[acyl-carrier-protein] C-acyltransferase (decarboxylating), EC 2.3.1.85, 2.3.1.86
   H+ + Octanoyl-ACP + Malonyl-acyl-carrierprotein- -> CO2 + 3-oxodecanoyl-acp + ACP  (cytosol)
   Genes: AP009256_1_1464 or AP009256_1_747 or AP009256_1_801 or AP009256_1_806

16. (3R)-3-Hydroxydecanoyl-[acyl-carrier-protein]:NADP+ oxidoreductase, EC 2.3.1.85, 2.3.1.86
   H+ + NADPH + 3-oxodecanoyl-acp -> NADP + (R)-3-Hydroxydecanoyl-[acyl-carrier protein]  (cytosol)
   Genes: AP009256_1_1464 or AP009256_1_265 or AP009256_1_747 or AP009256_1_801 or AP009256_1_806

17. (3R)-3-Hydroxybutanoyl-[acyl-carrier-protein] hydro-lyase, EC 2.3.1.85, 2.3.1.86
   (R)-3-Hydroxydecanoyl-[acyl-carrier protein] <-> H2O + (2E)-Decenoyl-[acp]  (cytosol)
   Genes: AP009256_1_1464 or AP009256_1_265 or AP009256_1_747 or AP009256_1_801 or AP009256_1_806

18. Decanoyl-[acyl-carrier protein]:malonyl-CoA C-acyltransferase(decarboxylating, oxoacyl- and enoyl-reducing), EC 2.3.1.85, 2.3.1.86
   H+ + NADH + (2E)-Decenoyl-[acp] -> NAD + Decanoyl-ACP  (cytosol)
   Genes: AP009256_1_1464 or AP009256_1_265 or AP009256_1_747 or AP009256_1_801 or AP009256_1_806

19. Decanoyl-[acyl-carrier protein]:malonyl-[acyl-carrier-protein] C-acyltransferase (decarboxylating), EC 2.3.1.85, 2.3.1.86
   H+ + Decanoyl-ACP + Malonyl-acyl-carrierprotein- -> CO2 + 3-oxododecanoyl-acp + ACP  (cytosol)
   Genes: AP009256_1_1464 or AP009256_1_747 or AP009256_1_801 or AP009256_1_806

20. (3R)-3-Hydroxydodecanoyl-[acyl-carrier-protein]:NADP+ oxidoreductase, EC 2.3.1.85, 2.3.1.86
   NADP + D-3-Hydroxydodecanoyl-[acp] <-> H+ + NADPH + 3-oxododecanoyl-acp  (cytosol)
   Genes: AP009256_1_1464 or AP009256_1_265 or AP009256_1_747 or AP009256_1_801 or AP009256_1_806

21. (3R)-3-Hydroxypalmitoyl-[acyl-carrier-protein] hydro-lyase, EC 2.3.1.85, 2.3.1.86
   HMA <-> H2O + (2E)-Tetradecenoyl-[acp]  (cytosol)
   Genes: AP009256_1_1464 or AP009256_1_265 or AP009256_1_747 or AP009256_1_801 or AP009256_1_806

22. Tetradecanoyl-[acyl-carrier protein]:malonyl-CoA C-acyltransferase(decarboxylating, oxoacyl- and enoyl-reducing), EC 2.3.1.85, 2.3.1.86
   H+ + NADH + (2E)-Tetradecenoyl-[acp] -> NAD + Myristoyl-ACP  (cytosol)
   Genes: AP009256_1_1464 or AP009256_1_265 or AP009256_1_747 or AP009256_1_801 or AP009256_1_806

23. Tetradecanoyl-[acyl-carrier protein]:malonyl-[acyl-carrier-protein] C-acyltransferase (decarboxylating), EC 2.3.1.85, 2.3.1.86
   H+ + Myristoyl-ACP + Malonyl-acyl-carrierprotein- -> CO2 + 3-oxohexadecanoyl-acp + ACP  (cytosol)
   Genes: AP009256_1_1464 or AP009256_1_747 or AP009256_1_801 or AP009256_1_806

24. (3R)-3-Hydroxypalmitoyl-[acyl-carrier-protein]:NADP+ oxidoreductase, EC 2.3.1.85, 2.3.1.86
   NADP + R-3-hydroxypalmitoyl-acyl-carrierprotein- <-> H+ + NADPH + 3-oxohexadecanoyl-acp  (cytosol)
   Genes: AP009256_1_1464 or AP009256_1_265 or AP009256_1_747 or AP009256_1_801 or AP009256_1_806

25. (3R)-3-Hydroxybutanoyl-[acyl-carrier protein]:NADP+ oxidoreductase, EC 2.3.1.85, 2.3.1.86
   NADP + (R)-3-Hydroxybutanoyl-[acyl-carrier protein] <-> H+ + NADPH + Acetoacetyl-ACP  (cytosol)
   Genes: AP009256_1_1464 or AP009256_1_265 or AP009256_1_747 or AP009256_1_801 or AP009256_1_806

26. Acyl-[acyl-carrier-protein]:malonyl-[acyl-carrier-protein] C-acyltransferase (decarboxylating), EC 2.3.1.85, 2.3.1.86
   H+ + Malonyl-acyl-carrierprotein- + Acetyl-ACP -> CO2 + Acetoacetyl-ACP + ACP  (cytosol)
   Genes: AP009256_1_1464 or AP009256_1_747 or AP009256_1_801 or AP009256_1_806

Subsystem: (5Z)-dodecenoate biosynthesis II